A KEGG organism pathway
Organism: Leclercia sp. W17 (Prokaryotes > Bacteria > Enterobacteria > Leclercia)
The steps and any description are KEGG's general ones. This genome's genes are matched to them by orthology.

## Reaction sequence 1
1) Acetyl-[acyl-carrier protein] + Malonyl-[acyl-carrier protein] => Acetoacetyl-[acp]. Acetyl-[acyl-carrier protein] + Malonyl-[acyl-carrier protein] <=> Acetoacetyl-[acp] + CO2 + Acyl-carrier protein (R04355, EC 2.3.1.179, 2.3.1.41). Catalysed by 3-oxoacyl-[acyl-carrier-protein] synthase I: DVA44_06780; 3-oxoacyl-[acyl-carrier-protein] synthase II: DVA44_01200, DVA44_14985.
2) Acetoacetyl-[acp] => (3R)-3-Hydroxybutanoyl-[acyl-carrier protein]. (3R)-3-Hydroxybutanoyl-[acyl-carrier protein] + NADP+ <=> Acetoacetyl-[acp] + NADPH + H+ (R04533, EC 1.1.1.100). Catalysed by 3-oxoacyl-[acyl-carrier protein] reductase: DVA44_01215, DVA44_03725, DVA44_06200, DVA44_09655, DVA44_14995, DVA44_17705.
3) (3R)-3-Hydroxybutanoyl-[acyl-carrier protein] => But-2-enoyl-[acyl-carrier protein]. (3R)-3-Hydroxybutanoyl-[acyl-carrier protein] <=> But-2-enoyl-[acyl-carrier protein] + H2O (R04428, EC 4.2.1.59). Catalysed by 3-hydroxyacyl-[acyl-carrier protein] dehydratase / trans-2-decenoyl-[acyl-carrier protein] isomerase: DVA44_15800; 3-hydroxyacyl-[acyl-carrier-protein] dehydratase: DVA44_19735.
4) But-2-enoyl-[acyl-carrier protein] => Butyryl-[acp]. Butyryl-[acp] + NAD+ <=> But-2-enoyl-[acyl-carrier protein] + NADH + H+ (R04429, EC 1.3.1.9). Catalysed by enoyl-[acyl-carrier protein] reductase I: fabI (DVA44_10520). Alternatively: Butyryl-[acp] + NADP+ <=> But-2-enoyl-[acyl-carrier protein] + NADPH + H+ (R04430, EC 1.3.1.10). Catalysed by enoyl-[acyl-carrier protein] reductase I: fabI.
5) Butyryl-[acp] + Malonyl-[acyl-carrier protein] => 3-Oxohexanoyl-[acp]. Butyryl-[acp] + Malonyl-[acyl-carrier protein] <=> 3-Oxohexanoyl-[acp] + CO2 + Acyl-carrier protein (R04952, EC 2.3.1.179, 2.3.1.41). Catalysed by 3-oxoacyl-[acyl-carrier-protein] synthase I: DVA44_06780; 3-oxoacyl-[acyl-carrier-protein] synthase II: DVA44_01200, DVA44_14985.
6) 3-Oxohexanoyl-[acp] => (3R)-3-Hydroxyhexanoyl-[acyl-carrier protein]. (3R)-3-Hydroxyhexanoyl-[acyl-carrier protein] + NADP+ <=> 3-Oxohexanoyl-[acp] + NADPH + H+ (R04953, EC 1.1.1.100). Catalysed by 3-oxoacyl-[acyl-carrier protein] reductase: DVA44_01215, DVA44_03725, DVA44_06200, DVA44_09655, DVA44_14995, DVA44_17705.
7) (3R)-3-Hydroxyhexanoyl-[acyl-carrier protein] => trans-Hex-2-enoyl-[acp]. (3R)-3-Hydroxyhexanoyl-[acyl-carrier protein] <=> trans-Hex-2-enoyl-[acp] + H2O (R04954, EC 4.2.1.59). Catalysed by 3-hydroxyacyl-[acyl-carrier protein] dehydratase / trans-2-decenoyl-[acyl-carrier protein] isomerase: DVA44_15800; 3-hydroxyacyl-[acyl-carrier-protein] dehydratase: DVA44_19735.
8) trans-Hex-2-enoyl-[acp] => Hexanoyl-[acp]. Hexanoyl-[acp] + NAD+ <=> trans-Hex-2-enoyl-[acp] + NADH + H+ (R04955, EC 1.3.1.9). Catalysed by enoyl-[acyl-carrier protein] reductase I: fabI. Alternatively: Hexanoyl-[acp] + NADP+ <=> trans-Hex-2-enoyl-[acp] + NADPH + H+ (R04956, EC 1.3.1.10). Catalysed by enoyl-[acyl-carrier protein] reductase I: fabI.
9) Hexanoyl-[acp] + Malonyl-[acyl-carrier protein] => 3-Oxooctanoyl-[acp]. Hexanoyl-[acp] + Malonyl-[acyl-carrier protein] <=> 3-Oxooctanoyl-[acp] + CO2 + Acyl-carrier protein (R04957, EC 2.3.1.179, 2.3.1.41). Catalysed by 3-oxoacyl-[acyl-carrier-protein] synthase I: DVA44_06780; 3-oxoacyl-[acyl-carrier-protein] synthase II: DVA44_01200, DVA44_14985.
10) 3-Oxooctanoyl-[acp] => (3R)-3-Hydroxyoctanoyl-[acyl-carrier protein]. (3R)-3-Hydroxyoctanoyl-[acyl-carrier protein] + NADP+ <=> 3-Oxooctanoyl-[acp] + NADPH + H+ (R04536, EC 1.1.1.100). Catalysed by 3-oxoacyl-[acyl-carrier protein] reductase: DVA44_01215, DVA44_03725, DVA44_06200, DVA44_09655, DVA44_14995, DVA44_17705.
11) (3R)-3-Hydroxyoctanoyl-[acyl-carrier protein] => trans-Oct-2-enoyl-[acp]. (3R)-3-Hydroxyoctanoyl-[acyl-carrier protein] <=> trans-Oct-2-enoyl-[acp] + H2O (R04537, EC 4.2.1.59). Catalysed by 3-hydroxyacyl-[acyl-carrier protein] dehydratase / trans-2-decenoyl-[acyl-carrier protein] isomerase: DVA44_15800; 3-hydroxyacyl-[acyl-carrier-protein] dehydratase: DVA44_19735.
12) trans-Oct-2-enoyl-[acp] => Octanoyl-[acp]. Octanoyl-[acp] + NAD+ <=> trans-Oct-2-enoyl-[acp] + NADH + H+ (R04958, EC 1.3.1.9). Catalysed by enoyl-[acyl-carrier protein] reductase I: fabI. Alternatively: Octanoyl-[acp] + NADP+ <=> trans-Oct-2-enoyl-[acp] + NADPH + H+ (R04959, EC 1.3.1.10). Catalysed by enoyl-[acyl-carrier protein] reductase I: fabI.
13) Octanoyl-[acp] + Malonyl-[acyl-carrier protein] => 3-Oxodecanoyl-[acp]. Octanoyl-[acp] + Malonyl-[acyl-carrier protein] <=> 3-Oxodecanoyl-[acp] + CO2 + Acyl-carrier protein (R04960, EC 2.3.1.179, 2.3.1.41). Catalysed by 3-oxoacyl-[acyl-carrier-protein] synthase I: DVA44_06780; 3-oxoacyl-[acyl-carrier-protein] synthase II: DVA44_01200, DVA44_14985.
14) 3-Oxodecanoyl-[acp] => (3R)-3-Hydroxydecanoyl-[acyl-carrier protein]. (3R)-3-Hydroxydecanoyl-[acyl-carrier protein] + NADP+ <=> 3-Oxodecanoyl-[acp] + NADPH (R04534, EC 1.1.1.100). Catalysed by 3-oxoacyl-[acyl-carrier protein] reductase: DVA44_01215, DVA44_03725, DVA44_06200, DVA44_09655, DVA44_14995, DVA44_17705.
15) (3R)-3-Hydroxydecanoyl-[acyl-carrier protein] => trans-Dec-2-enoyl-[acp]. (3R)-3-Hydroxydecanoyl-[acyl-carrier protein] <=> trans-Dec-2-enoyl-[acp] + H2O (R04535, EC 4.2.1.59). Catalysed by 3-hydroxyacyl-[acyl-carrier protein] dehydratase / trans-2-decenoyl-[acyl-carrier protein] isomerase: DVA44_15800; 3-hydroxyacyl-[acyl-carrier-protein] dehydratase: DVA44_19735.
16) trans-Dec-2-enoyl-[acp] => Decanoyl-[acp]. Decanoyl-[acp] + NAD+ <=> trans-Dec-2-enoyl-[acp] + NADH + H+ (R04961, EC 1.3.1.9). Catalysed by enoyl-[acyl-carrier protein] reductase I: fabI. Alternatively: Decanoyl-[acp] + NADP+ <=> trans-Dec-2-enoyl-[acp] + NADPH + H+ (R04962, EC 1.3.1.10). Catalysed by enoyl-[acyl-carrier protein] reductase I: fabI.
17) Decanoyl-[acp] + Malonyl-[acyl-carrier protein] => 3-Oxododecanoyl-[acp]. Decanoyl-[acp] + Malonyl-[acyl-carrier protein] <=> 3-Oxododecanoyl-[acp] + CO2 + Acyl-carrier protein (R04963, EC 2.3.1.179, 2.3.1.41). Catalysed by 3-oxoacyl-[acyl-carrier-protein] synthase I: DVA44_06780; 3-oxoacyl-[acyl-carrier-protein] synthase II: DVA44_01200, DVA44_14985.
18) 3-Oxododecanoyl-[acp] => (3R)-3-Hydroxydodecanoyl-[acyl-carrier protein]. (3R)-3-Hydroxydodecanoyl-[acyl-carrier protein] + NADP+ <=> 3-Oxododecanoyl-[acp] + NADPH + H+ (R04964, EC 1.1.1.100). Catalysed by 3-oxoacyl-[acyl-carrier protein] reductase: DVA44_01215, DVA44_03725, DVA44_06200, DVA44_09655, DVA44_14995, DVA44_17705.
19) (3R)-3-Hydroxydodecanoyl-[acyl-carrier protein] => trans-Dodec-2-enoyl-[acp]. (3R)-3-Hydroxydodecanoyl-[acyl-carrier protein] <=> trans-Dodec-2-enoyl-[acp] + H2O (R04965, EC 4.2.1.59). Catalysed by 3-hydroxyacyl-[acyl-carrier protein] dehydratase / trans-2-decenoyl-[acyl-carrier protein] isomerase: DVA44_15800; 3-hydroxyacyl-[acyl-carrier-protein] dehydratase: DVA44_19735.
20) trans-Dodec-2-enoyl-[acp] => Dodecanoyl-[acyl-carrier protein]. Dodecanoyl-[acyl-carrier protein] + NAD+ <=> trans-Dodec-2-enoyl-[acp] + NADH + H+ (R04724, EC 1.3.1.9). Catalysed by enoyl-[acyl-carrier protein] reductase I: fabI. Alternatively: Dodecanoyl-[acyl-carrier protein] + NADP+ <=> trans-Dodec-2-enoyl-[acp] + NADPH + H+ (R04725, EC 1.3.1.10). Catalysed by enoyl-[acyl-carrier protein] reductase I: fabI.
21) Dodecanoyl-[acyl-carrier protein] + Malonyl-[acyl-carrier protein] => 3-Oxotetradecanoyl-[acp]. Dodecanoyl-[acyl-carrier protein] + Malonyl-[acyl-carrier protein] <=> 3-Oxotetradecanoyl-[acp] + CO2 + Acyl-carrier protein (R04726, EC 2.3.1.179, 2.3.1.41). Catalysed by 3-oxoacyl-[acyl-carrier-protein] synthase I: DVA44_06780; 3-oxoacyl-[acyl-carrier-protein] synthase II: DVA44_01200, DVA44_14985.
22) 3-Oxotetradecanoyl-[acp] => (3R)-3-Hydroxytetradecanoyl-[acyl-carrier protein]. (3R)-3-Hydroxytetradecanoyl-[acyl-carrier protein] + NADP+ <=> 3-Oxotetradecanoyl-[acp] + NADPH + H+ (R04566, EC 1.1.1.100). Catalysed by 3-oxoacyl-[acyl-carrier protein] reductase: DVA44_01215, DVA44_03725, DVA44_06200, DVA44_09655, DVA44_14995, DVA44_17705.
23) (3R)-3-Hydroxytetradecanoyl-[acyl-carrier protein] => trans-Tetradec-2-enoyl-[acp]. (3R)-3-Hydroxytetradecanoyl-[acyl-carrier protein] <=> trans-Tetradec-2-enoyl-[acp] + H2O (R04568, EC 4.2.1.59). Catalysed by 3-hydroxyacyl-[acyl-carrier protein] dehydratase / trans-2-decenoyl-[acyl-carrier protein] isomerase: DVA44_15800; 3-hydroxyacyl-[acyl-carrier-protein] dehydratase: DVA44_19735.
24) trans-Tetradec-2-enoyl-[acp] => Tetradecanoyl-[acp]. Tetradecanoyl-[acp] + NAD+ <=> trans-Tetradec-2-enoyl-[acp] + NADH + H+ (R04966, EC 1.3.1.9). Catalysed by enoyl-[acyl-carrier protein] reductase I: fabI. Alternatively: Tetradecanoyl-[acp] + NADP+ <=> trans-Tetradec-2-enoyl-[acp] + NADPH + H+ (R04967, EC 1.3.1.10). Catalysed by enoyl-[acyl-carrier protein] reductase I: fabI.
25) Tetradecanoyl-[acp] + Malonyl-[acyl-carrier protein] => 3-Oxohexadecanoyl-[acp]. Tetradecanoyl-[acp] + Malonyl-[acyl-carrier protein] <=> 3-Oxohexadecanoyl-[acp] + CO2 + Acyl-carrier protein (R04968, EC 2.3.1.179, 2.3.1.41). Catalysed by 3-oxoacyl-[acyl-carrier-protein] synthase I: DVA44_06780; 3-oxoacyl-[acyl-carrier-protein] synthase II: DVA44_01200, DVA44_14985.
26) 3-Oxohexadecanoyl-[acp] => (3R)-3-Hydroxypalmitoyl-[acyl-carrier protein]. (3R)-3-Hydroxypalmitoyl-[acyl-carrier protein] + NADP+ <=> 3-Oxohexadecanoyl-[acp] + NADPH + H+ (R04543, EC 1.1.1.100). Catalysed by 3-oxoacyl-[acyl-carrier protein] reductase: DVA44_01215, DVA44_03725, DVA44_06200, DVA44_09655, DVA44_14995, DVA44_17705.
27) (3R)-3-Hydroxypalmitoyl-[acyl-carrier protein] => trans-Hexadec-2-enoyl-[acp]. (3R)-3-Hydroxypalmitoyl-[acyl-carrier protein] <=> trans-Hexadec-2-enoyl-[acp] + H2O (R04544, EC 4.2.1.59). Catalysed by 3-hydroxyacyl-[acyl-carrier protein] dehydratase / trans-2-decenoyl-[acyl-carrier protein] isomerase: DVA44_15800; 3-hydroxyacyl-[acyl-carrier-protein] dehydratase: DVA44_19735.
28) trans-Hexadec-2-enoyl-[acp] => Hexadecanoyl-[acp]. Hexadecanoyl-[acp] + NAD+ <=> trans-Hexadec-2-enoyl-[acp] + NADH + H+ (R04969, EC 1.3.1.9). Catalysed by enoyl-[acyl-carrier protein] reductase I: fabI. Alternatively: Hexadecanoyl-[acp] + NADP+ <=> trans-Hexadec-2-enoyl-[acp] + NADPH + H+ (R04970, EC 1.3.1.10). Catalysed by enoyl-[acyl-carrier protein] reductase I: fabI.

## Reaction sequence 2 (genes listed for only part of it)
1) Palmitoyl-CoA => trans-Hexadec-2-enoyl-CoA. Palmitoyl-CoA + FAD <=> trans-Hexadec-2-enoyl-CoA + FADH2 (R01279, EC 1.3.99.-). Catalysed by acyl-CoA dehydrogenase: DVA44_19535.
2) trans-Hexadec-2-enoyl-CoA <=> (S)-3-Hydroxyhexadecanoyl-CoA. (S)-3-Hydroxyhexadecanoyl-CoA <=> trans-Hexadec-2-enoyl-CoA + H2O (R04738, EC 4.2.1.17). Catalysed by enoyl-CoA hydratase: DVA44_10890; 3-hydroxyacyl-CoA dehydrogenase / enoyl-CoA hydratase / 3-hydroxybutyryl-CoA epimerase: fadJ (DVA44_06730); 3-hydroxyacyl-CoA dehydrogenase / enoyl-CoA hydratase / 3-hydroxybutyryl-CoA epimerase / enoyl-CoA isomerase: fadB (DVA44_22555).
3) (S)-3-Hydroxyhexadecanoyl-CoA <=> 3-Oxopalmitoyl-CoA. (S)-3-Hydroxyhexadecanoyl-CoA + NAD+ <=> 3-Oxopalmitoyl-CoA + NADH + H+ (R04737, EC 1.1.1.35). Catalysed by 3-hydroxyacyl-CoA dehydrogenase / enoyl-CoA hydratase / 3-hydroxybutyryl-CoA epimerase: fadJ; 3-hydroxyacyl-CoA dehydrogenase / enoyl-CoA hydratase / 3-hydroxybutyryl-CoA epimerase / enoyl-CoA isomerase: fadB.
4) 3-Oxopalmitoyl-CoA <=> Tetradecanoyl-CoA + Acetyl-CoA. Tetradecanoyl-CoA + Acetyl-CoA <=> CoA + 3-Oxopalmitoyl-CoA (R03991, EC 2.3.1.16). Catalysed by acetyl-CoA acyltransferase: fadI (DVA44_06725), fadA (DVA44_22560).
5) Tetradecanoyl-CoA => trans-Tetradec-2-enoyl-CoA. Tetradecanoyl-CoA + FAD <=> trans-Tetradec-2-enoyl-CoA + FADH2 (R03990, EC 1.3.99.-). Catalysed by acyl-CoA dehydrogenase: DVA44_19535.
6) trans-Tetradec-2-enoyl-CoA <=> (S)-3-Hydroxytetradecanoyl-CoA. (S)-3-Hydroxytetradecanoyl-CoA <=> trans-Tetradec-2-enoyl-CoA + H2O (R04740, EC 4.2.1.17). Catalysed by enoyl-CoA hydratase: DVA44_10890; 3-hydroxyacyl-CoA dehydrogenase / enoyl-CoA hydratase / 3-hydroxybutyryl-CoA epimerase: fadJ; 3-hydroxyacyl-CoA dehydrogenase / enoyl-CoA hydratase / 3-hydroxybutyryl-CoA epimerase / enoyl-CoA isomerase: fadB.
7) (S)-3-Hydroxytetradecanoyl-CoA <=> 3-Oxotetradecanoyl-CoA. (S)-3-Hydroxytetradecanoyl-CoA + NAD+ <=> 3-Oxotetradecanoyl-CoA + NADH (R04739, EC 1.1.1.35). Catalysed by 3-hydroxyacyl-CoA dehydrogenase / enoyl-CoA hydratase / 3-hydroxybutyryl-CoA epimerase: fadJ; 3-hydroxyacyl-CoA dehydrogenase / enoyl-CoA hydratase / 3-hydroxybutyryl-CoA epimerase / enoyl-CoA isomerase: fadB.
8) 3-Oxotetradecanoyl-CoA <=> Lauroyl-CoA + Acetyl-CoA. Lauroyl-CoA + Acetyl-CoA <=> CoA + 3-Oxotetradecanoyl-CoA (R03858, EC 2.3.1.16). Catalysed by acetyl-CoA acyltransferase: fadI, fadA.
9) Lauroyl-CoA => 2-trans-Dodecenoyl-CoA. Lauroyl-CoA + FAD <=> 2-trans-Dodecenoyl-CoA + FADH2 (R03857, EC 1.3.99.-). Catalysed by acyl-CoA dehydrogenase: DVA44_19535.
10) 2-trans-Dodecenoyl-CoA <=> (S)-3-Hydroxydodecanoyl-CoA. (S)-3-Hydroxydodecanoyl-CoA <=> 2-trans-Dodecenoyl-CoA + H2O (R04170, EC 4.2.1.17). Catalysed by enoyl-CoA hydratase: DVA44_10890; 3-hydroxyacyl-CoA dehydrogenase / enoyl-CoA hydratase / 3-hydroxybutyryl-CoA epimerase: fadJ; 3-hydroxyacyl-CoA dehydrogenase / enoyl-CoA hydratase / 3-hydroxybutyryl-CoA epimerase / enoyl-CoA isomerase: fadB.
11) (S)-3-Hydroxydodecanoyl-CoA <=> 3-Oxododecanoyl-CoA. (S)-3-Hydroxydodecanoyl-CoA + NAD+ <=> 3-Oxododecanoyl-CoA + NADH + H+ (R04741, EC 1.1.1.35). Catalysed by 3-hydroxyacyl-CoA dehydrogenase / enoyl-CoA hydratase / 3-hydroxybutyryl-CoA epimerase: fadJ; 3-hydroxyacyl-CoA dehydrogenase / enoyl-CoA hydratase / 3-hydroxybutyryl-CoA epimerase / enoyl-CoA isomerase: fadB.
12) 3-Oxododecanoyl-CoA <=> Decanoyl-CoA + Acetyl-CoA. Decanoyl-CoA + Acetyl-CoA <=> CoA + 3-Oxododecanoyl-CoA (R04742, EC 2.3.1.16). Catalysed by acetyl-CoA acyltransferase: fadI, fadA.
13) Decanoyl-CoA => trans-Dec-2-enoyl-CoA. Decanoyl-CoA + FAD <=> trans-Dec-2-enoyl-CoA + FADH2 (R04754, EC 1.3.99.-). Catalysed by acyl-CoA dehydrogenase: DVA44_19535.
14) trans-Dec-2-enoyl-CoA <=> (S)-Hydroxydecanoyl-CoA. (S)-Hydroxydecanoyl-CoA <=> trans-Dec-2-enoyl-CoA + H2O (R04744, EC 4.2.1.17). Catalysed by enoyl-CoA hydratase: DVA44_10890; 3-hydroxyacyl-CoA dehydrogenase / enoyl-CoA hydratase / 3-hydroxybutyryl-CoA epimerase: fadJ; 3-hydroxyacyl-CoA dehydrogenase / enoyl-CoA hydratase / 3-hydroxybutyryl-CoA epimerase / enoyl-CoA isomerase: fadB.
15) (S)-Hydroxydecanoyl-CoA <=> 3-Oxodecanoyl-CoA. Reaction R04743. No gene is listed for this step.
16) 3-Oxodecanoyl-CoA <=> Octanoyl-CoA + Acetyl-CoA. Octanoyl-CoA + Acetyl-CoA <=> CoA + 3-Oxodecanoyl-CoA (R03778, EC 2.3.1.16). Catalysed by acetyl-CoA acyltransferase: fadI, fadA.
17) Octanoyl-CoA => trans-Oct-2-enoyl-CoA. Octanoyl-CoA + FAD <=> trans-Oct-2-enoyl-CoA + FADH2 (R03777, EC 1.3.99.-). Catalysed by acyl-CoA dehydrogenase: DVA44_19535.
18) trans-Oct-2-enoyl-CoA <=> (S)-3-Hydroxyoctanoyl-CoA. (S)-3-Hydroxyoctanoyl-CoA <=> trans-Oct-2-enoyl-CoA + H2O (R04746, EC 4.2.1.17). Catalysed by enoyl-CoA hydratase: DVA44_10890; 3-hydroxyacyl-CoA dehydrogenase / enoyl-CoA hydratase / 3-hydroxybutyryl-CoA epimerase: fadJ; 3-hydroxyacyl-CoA dehydrogenase / enoyl-CoA hydratase / 3-hydroxybutyryl-CoA epimerase / enoyl-CoA isomerase: fadB.
19) (S)-3-Hydroxyoctanoyl-CoA <=> 3-Oxooctanoyl-CoA. (S)-3-Hydroxyoctanoyl-CoA + NAD+ <=> 3-Oxooctanoyl-CoA + NADH + H+ (R04745, EC 1.1.1.35). Catalysed by 3-hydroxyacyl-CoA dehydrogenase / enoyl-CoA hydratase / 3-hydroxybutyryl-CoA epimerase: fadJ; 3-hydroxyacyl-CoA dehydrogenase / enoyl-CoA hydratase / 3-hydroxybutyryl-CoA epimerase / enoyl-CoA isomerase: fadB.
20) 3-Oxooctanoyl-CoA <=> Hexanoyl-CoA + Acetyl-CoA. Hexanoyl-CoA + Acetyl-CoA <=> CoA + 3-Oxooctanoyl-CoA (R04747, EC 2.3.1.16). Catalysed by acetyl-CoA acyltransferase: fadI, fadA.
21) Hexanoyl-CoA => trans-Hex-2-enoyl-CoA. Hexanoyl-CoA + FAD <=> trans-Hex-2-enoyl-CoA + FADH2 (R04751, EC 1.3.99.-). Catalysed by acyl-CoA dehydrogenase: DVA44_19535.
22) trans-Hex-2-enoyl-CoA <=> (S)-Hydroxyhexanoyl-CoA. (S)-Hydroxyhexanoyl-CoA <=> trans-Hex-2-enoyl-CoA + H2O (R04749, EC 4.2.1.17). Catalysed by enoyl-CoA hydratase: DVA44_10890; 3-hydroxyacyl-CoA dehydrogenase / enoyl-CoA hydratase / 3-hydroxybutyryl-CoA epimerase: fadJ; 3-hydroxyacyl-CoA dehydrogenase / enoyl-CoA hydratase / 3-hydroxybutyryl-CoA epimerase / enoyl-CoA isomerase: fadB.
23) (S)-Hydroxyhexanoyl-CoA <=> 3-Oxohexanoyl-CoA. (S)-Hydroxyhexanoyl-CoA + NAD+ <=> 3-Oxohexanoyl-CoA + NADH + H+ (R04748, EC 1.1.1.35). Catalysed by 3-hydroxyacyl-CoA dehydrogenase / enoyl-CoA hydratase / 3-hydroxybutyryl-CoA epimerase: fadJ; 3-hydroxyacyl-CoA dehydrogenase / enoyl-CoA hydratase / 3-hydroxybutyryl-CoA epimerase / enoyl-CoA isomerase: fadB.
24) 3-Oxohexanoyl-CoA <=> Butanoyl-CoA + Acetyl-CoA. Acetyl-CoA + Butanoyl-CoA <=> CoA + 3-Oxohexanoyl-CoA (R01177, EC 2.3.1.16, 2.3.1.9). Catalysed by acetyl-CoA C-acetyltransferase: DVA44_04385; acetyl-CoA acyltransferase: fadI, fadA.
25) Butanoyl-CoA <=> Crotonoyl-CoA. Butanoyl-CoA + FAD <=> FADH2 + Crotonoyl-CoA (R01175, EC 1.3.99.-). Catalysed by acyl-CoA dehydrogenase: DVA44_19535.
26) Crotonoyl-CoA <=> (S)-3-Hydroxybutanoyl-CoA. (S)-3-Hydroxybutanoyl-CoA <=> Crotonoyl-CoA + H2O (R03026, EC 4.2.1.17). Catalysed by enoyl-CoA hydratase: DVA44_10890; 3-hydroxyacyl-CoA dehydrogenase / enoyl-CoA hydratase / 3-hydroxybutyryl-CoA epimerase: fadJ; 3-hydroxyacyl-CoA dehydrogenase / enoyl-CoA hydratase / 3-hydroxybutyryl-CoA epimerase / enoyl-CoA isomerase: fadB.
27) (S)-3-Hydroxybutanoyl-CoA <=> Acetoacetyl-CoA. (S)-3-Hydroxybutanoyl-CoA + NAD+ <=> Acetoacetyl-CoA + NADH + H+ (R01975, EC 1.1.1.35). Catalysed by 3-hydroxyacyl-CoA dehydrogenase / enoyl-CoA hydratase / 3-hydroxybutyryl-CoA epimerase: fadJ; 3-hydroxyacyl-CoA dehydrogenase / enoyl-CoA hydratase / 3-hydroxybutyryl-CoA epimerase / enoyl-CoA isomerase: fadB.
28) Acetoacetyl-CoA <=> Acetyl-CoA. 2 Acetyl-CoA <=> CoA + Acetoacetyl-CoA (R00238, EC 2.3.1.16, 2.3.1.9). Catalysed by acetyl-CoA C-acetyltransferase: DVA44_04385; acetyl-CoA acyltransferase: fadI, fadA.

## Reaction sequence 3 (genes listed for only part of it)
1) Acetyl-CoA => Malonyl-CoA. ATP + Acetyl-CoA + HCO3- <=> ADP + Orthophosphate + Malonyl-CoA (R00742, EC 6.4.1.2). Catalysed by acetyl-CoA carboxylase, biotin carboxylase subunit: accC (DVA44_02375); acetyl-CoA carboxylase carboxyl transferase subunit alpha: accA (DVA44_19710); acetyl-CoA carboxylase carboxyl transferase subunit beta: accD (DVA44_06820); acetyl-CoA carboxylase biotin carboxyl carrier protein: DVA44_02380.
2) Malonyl-CoA => Malonyl-[acyl-carrier protein]. Malonyl-CoA + Acyl-carrier protein <=> CoA + Malonyl-[acyl-carrier protein] (R01626, EC 2.3.1.39). Catalysed by [acyl-carrier-protein] S-malonyltransferase: fabD (DVA44_15000).
3) From the substrate of step 1: Acetyl-CoA => Acetyl-[acyl-carrier protein]. Reaction R01624. No gene is listed for this step.
4) Acetyl-[acyl-carrier protein] + Malonyl-[acyl-carrier protein] => Acetoacetyl-[acp]. Reaction R04355 (DVA44_06780, DVA44_01200, DVA44_14985), as in step 1 of reaction sequence 1.
- Alternative to steps 3-4: Acetyl-CoA + Malonyl-[acyl-carrier protein] => Acetoacetyl-[acp]. Acetyl-CoA + Malonyl-[acyl-carrier protein] <=> Acetoacetyl-[acp] + CoA + CO2 (R10707, EC 2.3.1.180). Catalysed by 3-oxoacyl-[acyl-carrier-protein] synthase III: DVA44_15005.

## Further reactions
- Hexadecanoic acid => Palmitoyl-CoA. ATP + Hexadecanoic acid + CoA <=> AMP + Palmitoyl-CoA + Diphosphate (R01280, EC 6.2.1.3). Catalysed by long-chain-fatty-acid---CoA ligase: DVA44_09480.
- Hexadecanoyl-[acp] => 3-Oxostearoyl-[acp]. Hexadecanoyl-[acp] + Malonyl-[acyl-carrier protein] <=> 3-Oxostearoyl-[acp] + Acyl-carrier protein + CO2 (R07762, EC 2.3.1.179, 2.3.1.41). Catalysed by 3-oxoacyl-[acyl-carrier-protein] synthase I: DVA44_06780; 3-oxoacyl-[acyl-carrier-protein] synthase II: DVA44_01200, DVA44_14985.
- 3-Oxostearoyl-[acp] => (3R)-3-Hydroxyoctadecanoyl-[acyl-carrier protein]. 3-Oxostearoyl-[acp] + NADPH + H+ <=> (3R)-3-Hydroxyoctadecanoyl-[acyl-carrier protein] + NADP+ (R07763, EC 1.1.1.100). Catalysed by 3-oxoacyl-[acyl-carrier protein] reductase: DVA44_01215, DVA44_03725, DVA44_06200, DVA44_09655, DVA44_14995, DVA44_17705.
- (3R)-3-Hydroxyoctadecanoyl-[acyl-carrier protein] => (2E)-Octadecenoyl-[acp]. (3R)-3-Hydroxyoctadecanoyl-[acyl-carrier protein] <=> (2E)-Octadecenoyl-[acp] + H2O (R07764, EC 2.3.1.-, 4.2.1.-). Catalysed by 3-hydroxyacyl-[acyl-carrier-protein] dehydratase: DVA44_19735.
- (2E)-Octadecenoyl-[acp] => Octadecanoyl-[acyl-carrier protein]. (2E)-Octadecenoyl-[acp] + NADH + H+ <=> Octadecanoyl-[acyl-carrier protein] + NAD+ (R07765, EC 1.3.1.9). Catalysed by enoyl-[acyl-carrier protein] reductase I: fabI.

The pathway described above: Fatty acid metabolism - Leclercia sp. W17
KEGG pathway lee01212
Class: Pathway map

## Modules complete in this genome
- beta-Oxidation, acyl-CoA synthesis (M00086)
- Fatty acid biosynthesis, initiation (M00082)
- Fatty acid biosynthesis, elongation (M00083)
- beta-Oxidation (M00087)

## Related pathways
- Citrate cycle (TCA cycle)
